CH (cumbof/muODE): hypotaurine degradation
Organism: an organism or community that the file does not name
25 reactions and 2 genes.

1. 2,5-dioxopentanoate:NADP+ 5-oxidoreductase, EC 1.2.1.3
   H2O + NADP + 2,5-Dioxopentanoate ⇌ 2 H+ + NADPH + 2-Oxoglutarate  (cytosol)
   Genes: CP036523_1_1617 or CP036523_1_370

2. Acetaldehyde:NAD+ oxidoreductase, EC 1.2.1.3
   H2O + NAD + Acetaldehyde → 2 H+ + NADH + Acetate  (cytosol)
   Genes: CP036523_1_1617 or CP036523_1_370

3. 3-aminopropanal:NAD+ oxidoreductase, EC 1.2.1.3
   2 H+ + NADH + beta-Alanine ⇌ H2O + NAD + 3-Aminopropanal  (cytosol)
   Genes: CP036523_1_1617 or CP036523_1_370

4. D-Glyceraldehyde:NAD+ oxidoreductase, EC 1.2.1.3
   H2O + NAD + D-Glyceraldehyde → 2 H+ + NADH + Glycerate  (cytosol)
   Genes: CP036523_1_1617 or CP036523_1_370

5. 4-Aminobutyraldehyde:NAD+ oxidoreductase, EC 1.2.1.3
   H2O + NADP + 4-Aminobutanal → 2 H+ + NADPH + GABA  (cytosol)
   Genes: CP036523_1_1617 or CP036523_1_370

6. 4-aminobutanal:NAD+ 1-oxidoreductase, EC 1.2.1.3
   H2O + NAD + 4-Aminobutanal → 2 H+ + NADH + GABA  (cytosol)
   Genes: CP036523_1_1617 or CP036523_1_370

7. Indole-3-acetaldehyde:NAD+ oxidoreductase, EC 1.2.1.3
   H2O + NAD + Indoleacetaldehyde ⇌ 2 H+ + NADH + Indoleacetate  (cytosol)
   Genes: CP036523_1_1617 or CP036523_1_370

8. 2-Propyn-1-al:NAD+ oxidoreductase, EC 1.2.1.3
   H2O + NAD + 2-Propyn-1-al ⇌ 2 H+ + NADH + Propynoate  (cytosol)
   Genes: CP036523_1_1617 or CP036523_1_370

9. D-Glucuronolactone:NAD+ oxidoreductase, EC 1.2.1.3
   2 H2O + NAD + Glucurone → 3 H+ + NADH + D-Glucarate  (cytosol)
   Genes: CP036523_1_1617 or CP036523_1_370

10. 4-Trimethylammoniobutanal:NAD+ 1-oxidoreductase, EC 1.2.1.3
   H2O + NAD + 4-Trimethylammoniobutanal ⇌ 2 H+ + NADH + gamma-butyrobetaine  (cytosol)
   Genes: CP036523_1_1617 or CP036523_1_370

11. 3,4-Dihydroxyphenylacetaldehyde:NAD+ oxidoreductase, EC 1.2.1.3
   H2O + NAD + Protocatechuatealdehyde ⇌ 2 H+ + NADH + Homoprotocatechuate  (cytosol)
   Genes: CP036523_1_1617 or CP036523_1_370

12. (S)-Methylmalonate semialdehyde:NAD+ oxidoreductase, EC 1.2.1.3
   H2O + NAD + 3-Oxo-2-methylpropanoate ⇌ 2 H+ + NADH + Methylmalonate  (cytosol)
   Genes: CP036523_1_1617 or CP036523_1_370

13. Imidazole acetaldehyde:NAD+ oxidoreductase, EC 1.2.1.3
   H2O + NAD + Imidazole acetaldehyde ⇌ 2 H+ + NADH + 4-Imidazoleacetate  (cytosol)
   Genes: CP036523_1_1617 or CP036523_1_370

14. 3alpha,7alpha-Dihydroxy-5beta-cholestan-26-al:NAD+ oxidoreductase, EC 1.2.1.3
   H2O + NAD + 3alpha,7alpha-Dihydroxy-5beta-cholestan-26-al ⇌ 2 H+ + NADH + 3alpha,7alpha-Dihydroxy-5beta-cholestanate  (cytosol)
   Genes: CP036523_1_1617 or CP036523_1_370

15. 3,4-Dihydroxymandelaldehyde:NAD+ oxidoreductase, EC 1.2.1.3
   H2O + NAD + 3,4-Dihydroxymandelaldehyde ⇌ 2 H+ + NADH + Dihydroxymandelic acid  (cytosol)
   Genes: CP036523_1_1617 or CP036523_1_370

16. 3-Methoxy-4-hydroxyphenylglycolaldehyde:NAD+ oxidoreductase, EC 1.2.1.3
   H2O + NAD + 3-Methoxy-4-hydroxyphenylglycolaldehyde ⇌ 2 H+ + NADH + Vanillylmandelic acid  (cytosol)
   Genes: CP036523_1_1617 or CP036523_1_370

17. 5-Hydroxyindoleacetaldehyde:NAD+ oxidoreductase, EC 1.2.1.3
   H2O + NAD + 5-Hydroxyindoleacetaldehyde ⇌ 2 H+ + NADH + 5-Hydroxyindoleacetate  (cytosol)
   Genes: CP036523_1_1617 or CP036523_1_370

18. N4-Acetylaminobutanal:NAD+ oxidoreductase, EC 1.2.1.3
   H2O + NAD + N4-Acetylaminobutanal ⇌ 2 H+ + NADH + 4-Acetamidobutanoate  (cytosol)
   Genes: CP036523_1_1617 or CP036523_1_370

19. Chloroacetaldehyde:NAD+ oxidoreductase, EC 1.2.1.3
   H2O + NAD + 2-Chloroethanal ⇌ 2 H+ + NADH + Chloroacetic acid  (cytosol)
   Genes: CP036523_1_370

20. Aldehyde:NAD+ oxidoreductase, EC 1.2.1.3
   H2O + NAD + Perillaldehyde ⇌ 2 H+ + NADH + Perillic acid  (cytosol)
   Genes: CP036523_1_1617 or CP036523_1_370

21. 1-octanal dehydrogenase (NAD+), EC 1.2.1.3
   H2O + NAD + octanal ⇌ 2 H+ + NADH + octanoate  (cytosol)
   Genes: CP036523_1_1617 or CP036523_1_370

22. fatty aldehyde dehydrogenase, EC 1.2.1.3
   H2O + NAD + 1-Octanal ⇌ 2 H+ + NADH + octanoate  (cytosol)
   Genes: CP036523_1_1617 or CP036523_1_370

23. aldehyde dehydrogenase, putative / antiquitin, putative, EC 1.2.1.3
   H2O + NADP + Acetaldehyde → 2 H+ + NADPH + Acetate  (cytosol)
   Genes: CP036523_1_1617 or CP036523_1_370

24. 3-Butyn-1-al:NAD+ oxidoreductase, EC 1.2.1.3
   H2O + NAD + 3-Butyn-1-al ⇌ 2 H+ + NADH + 3-Butynoate  (cytosol)
   Genes: CP036523_1_1617 or CP036523_1_370

25. ALDEHYDE DEHYDROGENASE, EC 1.2.1.3
   H2O + NAD + 2-Oxopropanal → 2 H+ + Pyruvate + NADH  (cytosol)
   Genes: CP036523_1_1617 or CP036523_1_370